One subsystem of SRR9274800.asm1 (Gibbons-Lab/2021_microbiome_course_data), a genome-scale metabolic model of an organism or community that the file does not name: 12 reactions and 15 genes.
The model file names no subsystems; reactions are grouped by the subsystem or pathway that their identifiers have in BiGG, VMH, KEGG or MetaCyc, so a group may be only a fragment of its pathway.

reaction | equation | compartment | EC | gene rule | PMID
L-arginine transport via ABC system | L-Arginine [extracellular space] + ATP [cytosol] + H2O [cytosol] → ADP [cytosol] + L-Arginine [cytosol] + H+ [cytosol] + Phosphate [cytosol] | several | 3.6.3.21 | k141_44_32 or k141_54_24 or k141_73_3 or k141_83_48 or (k141_73_4 and k141_83_48) or (k141_73_4 and k141_83_48 and k141_83_49) | -
L-asparagine transport via ABC system | L-Asparagine [extracellular space] + ATP [cytosol] + H2O [cytosol] → ADP [cytosol] + L-Asparagine [cytosol] + H+ [cytosol] + Phosphate [cytosol] | several | - | k141_44_32 or k141_54_24 or k141_73_3 or k141_83_48 | -
Glycine transport via ABC system | ATP [cytosol] + Glycine [extracellular space] + H2O [cytosol] → ADP [cytosol] + Glycine [cytosol] + H+ [cytosol] + Phosphate [cytosol] | several | - | k141_44_32 or k141_54_24 or k141_73_3 or k141_83_48 | -
L-lysine transport via ABC system | ATP [cytosol] + H2O [cytosol] + L-Lysine [extracellular space] → ADP [cytosol] + H+ [cytosol] + L-Lysine [cytosol] + Phosphate [cytosol] | several | 3.6.3.21 | k141_44_32 or k141_44_35 or k141_54_24 or k141_73_3 or k141_83_48 | -
NAabc | ATP [cytosol] + H2O [cytosol] + Sodium [extracellular space] → ADP [cytosol] + H+ [cytosol] + Sodium [cytosol] + Phosphate [cytosol] | several | - | k141_34_54 or k141_47_70 | -
NO3abc | ATP [cytosol] + H2O [cytosol] + Nitrate [extracellular space] → ADP [cytosol] + H+ [cytosol] + Nitrate [cytosol] + Phosphate [cytosol] | several | - | k141_44_59 | -
PHEabc | ATP [cytosol] + H2O [cytosol] + L-Phenylalanine [extracellular space] → ADP [cytosol] + H+ [cytosol] + L-Phenylalanine [cytosol] + Phosphate [cytosol] | several | - | k141_44_32 or k141_54_24 or k141_73_3 or k141_83_48 | -
Raffinose transport via ABC system (import) | ATP [cytosol] + H2O [cytosol] + Raffinose [extracellular space] → ADP [cytosol] + H+ [cytosol] + Phosphate [cytosol] + Raffinose [cytosol] | several | - | k141_16_130 | -
L-serine transport via ABC system | ATP [cytosol] + H2O [cytosol] + L-Serine [extracellular space] → ADP [cytosol] + H+ [cytosol] + Phosphate [cytosol] + L-Serine [cytosol] | several | - | k141_44_32 or k141_54_24 or k141_73_3 or k141_83_48 | -
L-threonine transport via ABC system | ATP [cytosol] + H2O [cytosol] + L-Threonine [extracellular space] → ADP [cytosol] + H+ [cytosol] + Phosphate [cytosol] + L-Threonine [cytosol] | several | - | k141_44_32 or k141_54_24 or k141_73_3 or k141_83_48 or (k141_16_44 and k141_16_45 and k141_16_46 and k141_16_47) | -
TRPabc | ATP [cytosol] + H2O [cytosol] + L-Tryptophan [extracellular space] → ADP [cytosol] + H+ [cytosol] + Phosphate [cytosol] + L-Tryptophan [cytosol] | several | - | k141_44_32 or k141_54_24 or k141_73_3 or k141_83_48 | -
TYRabc | ATP [cytosol] + H2O [cytosol] + L-Tyrosine [extracellular space] → ADP [cytosol] + H+ [cytosol] + Phosphate [cytosol] + L-Tyrosine [cytosol] | several | - | k141_44_32 or k141_54_24 or k141_73_3 or k141_83_48 | -

Subsystem: ATP-driven transport